draft (petemeng/metagenomics-best-practices): ATP-driven transport
Organism: an organism or community that the file does not name
10 reactions and 6 genes.
The model file names no subsystems; reactions are grouped by the subsystem or pathway that their identifiers have in BiGG, VMH, KEGG or MetaCyc, so a group may be only a fragment of its pathway.

1. L-arginine transport via ABC system (ARGabc), EC 3.6.3.21
   L-Arginine [extracellular space] + ATP [cytosol] + H2O [cytosol] → ADP [cytosol] + L-Arginine [cytosol] + H+ [cytosol] + Phosphate [cytosol]
   Genes: SGB_008__k141_5657_3

2. L-asparagine transport via ABC system (ASNabc)
   L-Asparagine [extracellular space] + ATP [cytosol] + H2O [cytosol] → ADP [cytosol] + L-Asparagine [cytosol] + H+ [cytosol] + Phosphate [cytosol]
   Genes: SGB_008__k141_5657_3

3. Glycine transport via ABC system (GLYabc)
   ATP [cytosol] + Glycine [extracellular space] + H2O [cytosol] → ADP [cytosol] + Glycine [cytosol] + H+ [cytosol] + Phosphate [cytosol]
   Genes: SGB_008__k141_5657_3

4. L-lysine transport via ABC system (LYSabc), EC 3.6.3.21
   ATP [cytosol] + H2O [cytosol] + L-Lysine [extracellular space] → ADP [cytosol] + H+ [cytosol] + L-Lysine [cytosol] + Phosphate [cytosol]
   Genes: SGB_008__k141_5657_3

5. NAabc
   ATP [cytosol] + H2O [cytosol] + Sodium [extracellular space] → ADP [cytosol] + H+ [cytosol] + Sodium [cytosol] + Phosphate [cytosol]
   Genes: SGB_008__k141_42045_10

6. PHEabc
   ATP [cytosol] + H2O [cytosol] + L-Phenylalanine [extracellular space] → ADP [cytosol] + H+ [cytosol] + L-Phenylalanine [cytosol] + Phosphate [cytosol]
   Genes: SGB_008__k141_5657_3

7. L-serine transport via ABC system (SERabc)
   ATP [cytosol] + H2O [cytosol] + L-Serine [extracellular space] → ADP [cytosol] + H+ [cytosol] + Phosphate [cytosol] + L-Serine [cytosol]
   Genes: SGB_008__k141_5657_3

8. L-threonine transport via ABC system (THRabc)
   ATP [cytosol] + H2O [cytosol] + L-Threonine [extracellular space] → ADP [cytosol] + H+ [cytosol] + Phosphate [cytosol] + L-Threonine [cytosol]
   Genes: SGB_008__k141_5657_3 or (SGB_008__k141_48907_1 and SGB_008__k141_48907_2 and SGB_008__k141_48907_3 and SGB_008__k141_48907_4)

9. TRPabc
   ATP [cytosol] + H2O [cytosol] + L-Tryptophan [extracellular space] → ADP [cytosol] + H+ [cytosol] + Phosphate [cytosol] + L-Tryptophan [cytosol]
   Genes: SGB_008__k141_5657_3

10. TYRabc
   ATP [cytosol] + H2O [cytosol] + L-Tyrosine [extracellular space] → ADP [cytosol] + H+ [cytosol] + Phosphate [cytosol] + L-Tyrosine [cytosol]
   Genes: SGB_008__k141_5657_3